Lactobacillus salivarius strain NCIMB8818 (Tjmoutinho/Lactobacillus): Pentose phosphate pathway
Organism: Ligilactobacillus salivarius
15 reactions and 17 genes.
The model file names no subsystems; reactions are grouped by the subsystem or pathway that their identifiers have in BiGG, VMH, KEGG or MetaCyc, so a group may be only a fragment of its pathway.

reaction | equation | compartment | EC | gene rule | PMID
beta-D-Glucose:NAD+ 1-oxoreductase | NAD + beta-D-Glucose <-> NADH + H+ + Gluconolactone | cytosol | 1.1.1.118, 1.1.1.47 | 1624__SBML_DOT.SBML_DOT__peg_._801 or 1624__SBML_DOT.SBML_DOT__peg_._801 | -
beta-D-Glucose:NADP+ 1-oxoreductase | NADP + beta-D-Glucose <-> NADPH + H+ + Gluconolactone | cytosol | 1.1.1.119, 1.1.1.47 | 1624__SBML_DOT.SBML_DOT__peg_._801 or 1624__SBML_DOT.SBML_DOT__peg_._801 | -
ATP:D-ribose 5-phosphotransferase | ATP + D-Ribose <-> ADP + H+ + ribose-5-phosphate | cytosol | 2.7.1.15 | 1624__SBML_DOT.SBML_DOT__peg_._1293 | -
ATP:D-ribose-5-phosphate diphosphotransferase | ATP + ribose-5-phosphate <-> AMP + H+ + PRPP | cytosol | 2.7.6.1 | 1624__SBML_DOT.SBML_DOT__peg_._1182 or 1624__SBML_DOT.SBML_DOT__peg_._1417 | -
Sedoheptulose-7-phosphate:D-glyceraldehyde-3-phosphate glycolaldehyde transferase | Glyceraldehyde3-phosphate + Sedoheptulose7-phosphate <-> ribose-5-phosphate + D-Xylulose5-phosphate | cytosol | 2.2.1.1 | 1624__SBML_DOT.SBML_DOT__peg_._983 | -
D-Ribose 1,5-phosphomutase | Ribose 1-phosphate <-> ribose-5-phosphate | cytosol | 5.4.2.2, 5.4.2.7 | 1624__SBML_DOT.SBML_DOT__peg_._330 | -
D-Ribulose-5-phosphate 3-epimerase | D-Ribulose5-phosphate <-> D-Xylulose5-phosphate | cytosol | 5.1.3.1 | 1624__SBML_DOT.SBML_DOT__peg_._901 or 1624__SBML_DOT.SBML_DOT__peg_._1455 | -
D-Xylulose 5-phosphate D-glyceraldehyde-3-phosphate-lyase (adding phosphate; acetyl-phosphate-forming) | Phosphate + D-Xylulose5-phosphate -> H2O + Glyceraldehyde3-phosphate + Acetylphosphate | cytosol | 4.1.2.22, 4.1.2.9 | 1624__SBML_DOT.SBML_DOT__peg_._619 or 1624__SBML_DOT.SBML_DOT__peg_._991 | -
sedoheptulose-7-phosphate:D-glyceraldehyde-3-phosphate glyceronetransferase | Glyceraldehyde3-phosphate + Sedoheptulose7-phosphate <-> D-fructose-6-phosphate + D-Erythrose4-phosphate | cytosol | 2.2.1.2 | 1624__SBML_DOT.SBML_DOT__peg_._922 or 1624__SBML_DOT.SBML_DOT__peg_._984 | -
ATP:2-dehydro-3-deoxy-D-gluconate 6-phosphotransferase | ATP + 2-keto-3-deoxygluconate <-> ADP + H+ + 2-Keto-3-deoxy-6-phosphogluconate | cytosol | 2.7.1.178, 2.7.1.45 | 1624__SBML_DOT.SBML_DOT__peg_._1443 | -
ATP:(R)-glycerate 2-phosphotransferase | ATP + Glycerate <-> ADP + H+ + 2-Phospho-D-glycerate | cytosol | 2.7.1.-, 2.7.1.165, 2.7.1.31 | 1624__SBML_DOT.SBML_DOT__peg_._1372 | -
Deoxyribokinase | ADP + H+ + deoxyribose-5-phosphate <-> ATP + Thyminose | cytosol | 2.7.1.15 | 1624__SBML_DOT.SBML_DOT__peg_._1293 | -
beta-D-Glucose-6-phosphate:NADP+ 1-oxoreductase | NADP + beta-D-Glucose 6-phosphate <-> NADPH + H+ + 6-phospho-D-glucono-1-5-lactone | cytosol | 1.1.1.49 | 1624__SBML_DOT.SBML_DOT__peg_._1506 | -
6-Phospho-D-glucono-1,5-lactone lactonohydrolase | H2O + 6-phospho-D-glucono-1-5-lactone -> H+ + 6-Phospho-D-gluconate | cytosol | 3.1.1.31 | 1624__SBML_DOT.SBML_DOT__peg_._211 | -
6-Phospho-D-gluconate:NADP+ 2-oxidoreductase (decarboxylating) | NADP + 6-Phospho-D-gluconate -> NADPH + CO2 + D-Ribulose5-phosphate | cytosol | 1.1.1.351, 1.1.1.44 | 1624__SBML_DOT.SBML_DOT__peg_._1690 | -